AGORA2 Blautia torques ERR1204060: Fatty acid synthesis
Organism: Blautia torques ERR1204060
92 reactions and 6 genes.

1. 10-methyl-undecanoyl-ACPmalonyl-[acyl-carrier-protein] C-acyltransferase (decarboxylating) (3OAS10M11), EC 2.3.1.41
   10-methyl-undecanoyl-ACP + H+ + Malonyl-[acyl-carrier protein] -> 12-methyl-3-oxo-tridecanoyl-ACP + acyl carrier protein + CO2  (cytosol)
   Genes: ERR1204060.contigs.RAST.CDS.1197 and ERR1204060.contigs.RAST.CDS.1202
   MetaNetX MNXR47572

2. 12-methyl-3-oxo-tridecanoyl-ACPNADP+ oxidoreductase (3OAR12M13), EC 1.1.1.100
   12-methyl-3-oxo-tridecanoyl-ACP + H+ + NADPH <-> 12-methyl-3-hydroxy-tridecanoyl-ACP + NADP+  (cytosol)
   Genes: ERR1204060.contigs.RAST.CDS.1492 or ERR1204060.contigs.RAST.CDS.1646 or ERR1204060.contigs.RAST.CDS.1198 or ERR1204060.contigs.RAST.CDS.1977
   MetaNetX MNXR27700

3. 12-methyl-tridecanoyl-ACPmalonyl-[acyl-carrier-protein] C-acyltransferase (decarboxylating) (3OAS12M13), EC 2.3.1.41
   12-methyl-tridecanoyl-ACP + H+ + Malonyl-[acyl-carrier protein] -> 14-methyl-3-oxo-pentadecanoyl-ACP + acyl carrier protein + CO2  (cytosol)
   Genes: ERR1204060.contigs.RAST.CDS.1202 and ERR1204060.contigs.RAST.CDS.1197
   MetaNetX MNXR47573

4. 14-methyl-3-oxo-pentadecanoyl-ACPNADP+ oxidoreductase (3OAR14M15), EC 1.1.1.100
   14-methyl-3-oxo-pentadecanoyl-ACP + H+ + NADPH <-> 14-methyl-3-hydroxy-pentadecanoyl-ACP + NADP+  (cytosol)
   Genes: ERR1204060.contigs.RAST.CDS.1198 or ERR1204060.contigs.RAST.CDS.1977 or ERR1204060.contigs.RAST.CDS.1492 or ERR1204060.contigs.RAST.CDS.1646
   MetaNetX MNXR27704

5. 2-methylpropionyl-ACPmalonyl-[acyl-carrier-protein] C-acyltransferase (decarboxylating) (3OAS2M3), EC 2.3.1.41
   2-methylpropionyl-ACP,isobutyryl-ACP + H+ + Malonyl-[acyl-carrier protein] -> 4-methyl-3-oxo-pentanoyl-ACP + acyl carrier protein + CO2  (cytosol)
   Genes: ERR1204060.contigs.RAST.CDS.1202 and ERR1204060.contigs.RAST.CDS.1197
   MetaNetX MNXR47568

6. 4-methyl-3-oxo-pentanoyl-ACPNADP+ oxidoreductase (3OAR4M5), EC 1.1.1.100
   4-methyl-3-oxo-pentanoyl-ACP + H+ + NADPH <-> 4-methyl-3-hydroxy-pentanoyl-ACP + NADP+  (cytosol)
   Genes: ERR1204060.contigs.RAST.CDS.1198 or ERR1204060.contigs.RAST.CDS.1977 or ERR1204060.contigs.RAST.CDS.1492 or ERR1204060.contigs.RAST.CDS.1646
   MetaNetX MNXR27684

7. 3-methylbutanoyl-ACPmalonyl-[acyl-carrier-protein] C-acyltransferase (decarboxylating) (3OAS3M4), EC 2.3.1.41
   3-methylbutanoyl-ACP,isovaleryl-ACP + H+ + Malonyl-[acyl-carrier protein] -> 5-methyl-3-oxo-hexanoyl-ACP + acyl carrier protein + CO2  (cytosol)
   Genes: ERR1204060.contigs.RAST.CDS.1202 and ERR1204060.contigs.RAST.CDS.1197
   MetaNetX MNXR47561

8. 5-methyl-3-oxo-hexanoyl-ACPNADP+ oxidoreductase (3OAR5M6), EC 1.1.1.100
   5-methyl-3-oxo-hexanoyl-ACP + H+ + NADPH <-> 5-methyl-3-hydroxy-hexanoyl-ACP + NADP+  (cytosol)
   Genes: ERR1204060.contigs.RAST.CDS.1492 or ERR1204060.contigs.RAST.CDS.1646 or ERR1204060.contigs.RAST.CDS.1198 or ERR1204060.contigs.RAST.CDS.1977
   MetaNetX MNXR27659

9. 5-methyl-3-hydroxy-hexanoyl-ACP hydro-lyase (3HAD5M6), EC 4.2.1.59
   5-methyl-3-hydroxy-hexanoyl-ACP -> 5-methyl-trans-hex-2-enoyl-ACP + H2O  (cytosol)
   MetaNetX MNXR27660

10. 5-methyl-trans-hex-2-enoyl-ACPNAD+ oxidoreductase (A-specific) (EAR5M6x), EC 1.3.1.9
   5-methyl-trans-hex-2-enoyl-ACP + H+ + NADH -> 5-methyl-hexanoyl-ACP + NAD+  (cytosol)
   MetaNetX MNXR27713

11. 5-methyl-hexanoyl-ACPmalonyl-[acyl-carrier-protein] C-acyltransferase (decarboxylating) (3OAS5M6), EC 2.3.1.41
   5-methyl-hexanoyl-ACP + H+ + Malonyl-[acyl-carrier protein] -> 7-methyl-3-oxo-octanoyl-ACP + acyl carrier protein + CO2  (cytosol)
   Genes: ERR1204060.contigs.RAST.CDS.1197 and ERR1204060.contigs.RAST.CDS.1202
   MetaNetX MNXR47562

12. 7-methyl-3-oxo-octanoyl-ACPNADP+ oxidoreductase (3OAR7M8), EC 1.1.1.100
   7-methyl-3-oxo-octanoyl-ACP + H+ + NADPH <-> 7-methyl-3-hydroxy-octanoyl-ACP + NADP+  (cytosol)
   Genes: ERR1204060.contigs.RAST.CDS.1492 or ERR1204060.contigs.RAST.CDS.1646 or ERR1204060.contigs.RAST.CDS.1198 or ERR1204060.contigs.RAST.CDS.1977
   MetaNetX MNXR27663

13. 7-methyl-3-hydroxy-octanoyl-ACP hydro-lyase (3HAD7M8), EC 4.2.1.59
   7-methyl-3-hydroxy-octanoyl-ACP -> 7-methyl-trans-oct-2-enoyl-ACP + H2O  (cytosol)
   MetaNetX MNXR27664

14. 7-methyl-trans-oct-2-enoyl-ACPNAD+ oxidoreductase (A-specific) (EAR7M8x), EC 1.3.1.9
   7-methyl-trans-oct-2-enoyl-ACP + H+ + NADH -> 7-methyl-octanoyl-ACP + NAD+  (cytosol)
   MetaNetX MNXR27714

15. 7-methyl-octanoyl-ACPmalonyl-[acyl-carrier-protein] C-acyltransferase (decarboxylating) (3OAS7M8), EC 2.3.1.41
   7-methyl-octanoyl-ACP + H+ + Malonyl-[acyl-carrier protein] -> 9-methyl-3-oxo-decanoyl-ACP + acyl carrier protein + CO2  (cytosol)
   Genes: ERR1204060.contigs.RAST.CDS.1202 and ERR1204060.contigs.RAST.CDS.1197
   MetaNetX MNXR47563

16. 9-methyl-3-oxo-decanoyl-ACPNADP+ oxidoreductase (3OAR9M10), EC 1.1.1.100
   9-methyl-3-oxo-decanoyl-ACP + H+ + NADPH <-> 9-methyl-3-hydroxy-decanoyl-ACP + NADP+  (cytosol)
   Genes: ERR1204060.contigs.RAST.CDS.1646 or ERR1204060.contigs.RAST.CDS.1492 or ERR1204060.contigs.RAST.CDS.1977 or ERR1204060.contigs.RAST.CDS.1198
   MetaNetX MNXR27667

17. 9-methyl-3-hydroxy-decanoyl-ACP hydro-lyase (3HAD9M10), EC 4.2.1.59
   9-methyl-3-hydroxy-decanoyl-ACP -> 9-methyl-trans-dec-2-enoyl-ACP + H2O  (cytosol)
   MetaNetX MNXR27668

18. 9mtdec2eACP[c][e]:nad[c]P+ oxidoreductase (A-specific (EAR9M10), EC 1.3.1.10
   9-methyl-trans-dec-2-enoyl-ACP + H+ + NADPH -> 9-methyl-decanoyl-ACP + NADP+  (cytosol)
   MetaNetX MNXR27669

19. 9-methyl-decanoyl-ACPmalonyl-[acyl-carrier-protein] C-acyltransferase (decarboxylating) (3OAS9M10), EC 2.3.1.41
   9-methyl-decanoyl-ACP + H+ + Malonyl-[acyl-carrier protein] -> 11-methyl-3-oxo-dodecanoyl-ACP + acyl carrier protein + CO2  (cytosol)
   Genes: ERR1204060.contigs.RAST.CDS.1197 and ERR1204060.contigs.RAST.CDS.1202
   MetaNetX MNXR47564

20. 11-methyl-3-oxo-dodecanoyl-ACPNADP+ oxidoreductase (3OAR11M12), EC 1.1.1.100
   11-methyl-3-oxo-dodecanoyl-ACP + H+ + NADPH <-> 11-methyl-3-hydroxy-dodecanoyl-ACP + NADP+  (cytosol)
   Genes: ERR1204060.contigs.RAST.CDS.1198 or ERR1204060.contigs.RAST.CDS.1977 or ERR1204060.contigs.RAST.CDS.1492 or ERR1204060.contigs.RAST.CDS.1646
   MetaNetX MNXR27671

21. 11-methyl-3-hydroxy-dodecanoyl-ACP hydro-lyase (3HAD11M12), EC 4.2.1.59
   11-methyl-3-hydroxy-dodecanoyl-ACP -> 11-methyl-trans-dodec-2-enoyl-ACP + H2O  (cytosol)
   MetaNetX MNXR27672

22. 11-methyl-trans-dodec-2-enoyl-ACPNAD+ oxidoreductase (A-specific) (EAR11M12x), EC 1.3.1.9
   11-methyl-trans-dodec-2-enoyl-ACP + H+ + NADH -> 11-methyl-dodecanoyl-ACP + NAD+  (cytosol)
   MetaNetX MNXR27716

23. 11-methyl-dodecanoyl-ACPmalonyl-[acyl-carrier-protein] C-acyltransferase (decarboxylating) (3OAS11M12), EC 2.3.1.41
   11-methyl-dodecanoyl-ACP + H+ + Malonyl-[acyl-carrier protein] -> 13-methyl-3-oxo-tetra-decanoyl-ACP + acyl carrier protein + CO2  (cytosol)
   Genes: ERR1204060.contigs.RAST.CDS.1197 and ERR1204060.contigs.RAST.CDS.1202
   MetaNetX MNXR47565

24. 13-methyl-3-oxo-tetra-decanoyl-ACPNADP+ oxidoreductase (3OAR13M14), EC 1.1.1.100
   13-methyl-3-oxo-tetra-decanoyl-ACP + H+ + NADPH <-> 13-methyl-3-hydroxy-tetra-decanoyl-ACP + NADP+  (cytosol)
   Genes: ERR1204060.contigs.RAST.CDS.1492 or ERR1204060.contigs.RAST.CDS.1646 or ERR1204060.contigs.RAST.CDS.1198 or ERR1204060.contigs.RAST.CDS.1977
   MetaNetX MNXR27675

25. 13-methyl-3-hydroxy-tetra-decanoyl-ACP hydro-lyase (3HAD13M14), EC 4.2.1.59
   13-methyl-3-hydroxy-tetra-decanoyl-ACP -> 13-methyl-trans-tetra-dec-2-enoyl-ACP + H2O  (cytosol)
   MetaNetX MNXR27676

26. 13mtmrs2eACP[c][e]:nad[c]P+ oxidoreductase (A-specific) (EAR13M14), EC 1.3.1.10
   13-methyl-trans-tetra-dec-2-enoyl-ACP + H+ + NADPH -> 13-methyl-tetra-decanoyl-ACP + NADP+  (cytosol)
   MetaNetX MNXR27677

27. 13-methyl-tetra-decanoyl-ACPmalonyl-[acyl-carrier-protein] C-acyltransferase (decarboxylating) (3OAS13M14), EC 2.3.1.41
   13-methyl-tetra-decanoyl-ACP + H+ + Malonyl-[acyl-carrier protein] -> 15-methyl-3-oxo-hexa-decanoyl-ACP + acyl carrier protein + CO2  (cytosol)
   Genes: ERR1204060.contigs.RAST.CDS.1197 and ERR1204060.contigs.RAST.CDS.1202
   MetaNetX MNXR47566

28. 15-methyl-3-oxo-hexa-decanoyl-ACPNADP+ oxidoreductase (3OAR15M16), EC 1.1.1.100
   15-methyl-3-oxo-hexa-decanoyl-ACP + H+ + NADPH <-> 15-methyl-3-hydroxy-hexa-decanoyl-ACP + NADP+  (cytosol)
   Genes: ERR1204060.contigs.RAST.CDS.1977 or ERR1204060.contigs.RAST.CDS.1198 or ERR1204060.contigs.RAST.CDS.1646 or ERR1204060.contigs.RAST.CDS.1492
   MetaNetX MNXR27679

29. 15-methyl-3-hydroxy-hexa-decanoyl-ACP hydro-lyase (3HAD15M16), EC 4.2.1.59
   15-methyl-3-hydroxy-hexa-decanoyl-ACP -> 15-methyl-trans-hexa-dec-2-enoyl-ACP + H2O  (cytosol)
   MetaNetX MNXR27680

30. 15-methyl-trans-hexa-dec-2-enoyl-ACPNAD+ oxidoreductase (A-specific) (EAR15M16x), EC 1.3.1.9
   15-methyl-trans-hexa-dec-2-enoyl-ACP + H+ + NADH -> 15-methyl-hexa-decanoyl-ACP + NAD+  (cytosol)
   MetaNetX MNXR27718

31. 4-methyl-3-oxo-hexanoyl-ACPmalonyl-[acyl-carrier-protein] C-acyltransferase (decarboxylating) (3OAS4M3O6), EC 2.3.1.41
   2-methylbutanoyl-ACP,2-methylbutyryl-ACP + H+ + Malonyl-[acyl-carrier protein] -> 4-methyl-3-oxo-hexanoyl-ACP + acyl carrier protein + CO2  (cytosol)
   Genes: ERR1204060.contigs.RAST.CDS.1202 and ERR1204060.contigs.RAST.CDS.1197
   MetaNetX MNXR47554

32. 4-methyl-3-oxo-hexanoyl-ACPNADP+ oxidoreductase (3OAR4M6), EC 1.1.1.100
   4-methyl-3-oxo-hexanoyl-ACP + H+ + NADPH <-> 4-methyl-3-hydroxy-hexanoyl-ACP + NADP+  (cytosol)
   Genes: ERR1204060.contigs.RAST.CDS.1198 or ERR1204060.contigs.RAST.CDS.1977 or ERR1204060.contigs.RAST.CDS.1492 or ERR1204060.contigs.RAST.CDS.1646
   MetaNetX MNXR27634

33. 4-methyl-3-hydroxy-hexanoyl-ACP hydro-lyase (3HAD4M6), EC 4.2.1.59
   4-methyl-3-hydroxy-hexanoyl-ACP -> 4-methyl-trans-hex-2-enoyl-ACP + H2O  (cytosol)
   MetaNetX MNXR27635

34. 4-methyl-trans-hex-2-enoyl-ACPNAD+ oxidoreductase (A-specific) (EAR4M6x), EC 1.3.1.9
   4-methyl-trans-hex-2-enoyl-ACP + H+ + NADH -> 4-methyl-hexanoyl-ACP + NAD+  (cytosol)
   MetaNetX MNXR27707

35. 4-methyl-hexanoyl-ACPmalonyl-[acyl-carrier-protein] C-acyltransferase (decarboxylating) (3OAS4M6), EC 2.3.1.41
   4-methyl-hexanoyl-ACP + H+ + Malonyl-[acyl-carrier protein] -> 6-methyl-3-oxo-octanoyl-ACP + acyl carrier protein + CO2  (cytosol)
   Genes: ERR1204060.contigs.RAST.CDS.1202 and ERR1204060.contigs.RAST.CDS.1197
   MetaNetX MNXR47555

36. 6-methyl-3-oxo-octanoyl-ACPNADP+ oxidoreductase (3OAR6M8), EC 1.1.1.100
   6-methyl-3-oxo-octanoyl-ACP + H+ + NADPH <-> 6-methyl-3-hydroxy-octanoyl-ACP + NADP+  (cytosol)
   Genes: ERR1204060.contigs.RAST.CDS.1492 or ERR1204060.contigs.RAST.CDS.1646 or ERR1204060.contigs.RAST.CDS.1198 or ERR1204060.contigs.RAST.CDS.1977
   MetaNetX MNXR27638

37. 6-methyl-3-hydroxy-octanoyl-ACP hydro-lyase (3HAD6M8), EC 4.2.1.59
   6-methyl-3-hydroxy-octanoyl-ACP -> 6-methyl-trans-oct-2-enoyl-ACP + H2O  (cytosol)
   MetaNetX MNXR27639

38. 6-methyl-trans-oct-2-enoyl-ACPNAD+ oxidoreductase (A-specific) (EAR6M8x), EC 1.3.1.9
   6-methyl-trans-oct-2-enoyl-ACP + H+ + NADH -> 6-methyl-octanoyl-ACP + NAD+  (cytosol)
   MetaNetX MNXR27708

39. 6-methyl-octanoyl-ACPmalonyl-[acyl-carrier-protein] C-acyltransferase (decarboxylating) (3OAS6M8), EC 2.3.1.41
   6-methyl-octanoyl-ACP + H+ + Malonyl-[acyl-carrier protein] -> 8-methyl-3-oxo-decanoyl-ACP + acyl carrier protein + CO2  (cytosol)
   Genes: ERR1204060.contigs.RAST.CDS.1202 and ERR1204060.contigs.RAST.CDS.1197
   MetaNetX MNXR47556

40. 8-methyl-3-oxo-decanoyl-ACPNADP+ oxidoreductase (3OAR8M10), EC 1.1.1.100
   8-methyl-3-oxo-decanoyl-ACP + H+ + NADPH <-> 8-methyl-3-hydroxy-decanoyl-ACP + NADP+  (cytosol)
   Genes: ERR1204060.contigs.RAST.CDS.1646 or ERR1204060.contigs.RAST.CDS.1492 or ERR1204060.contigs.RAST.CDS.1977 or ERR1204060.contigs.RAST.CDS.1198
   MetaNetX MNXR27642

41. 8-methyl-3-hydroxy-decanoyl-ACP hydro-lyase (3HAD8M10), EC 4.2.1.59
   8-methyl-3-hydroxy-decanoyl-ACP -> 8-methyl-trans-dec-2-enoyl-ACP + H2O  (cytosol)
   MetaNetX MNXR27643

42. 8mtdec2eACP[c][e]:nad[c]P+ oxidoreductase (A-specific) (EAR8M10), EC 1.3.1.10
   8-methyl-trans-dec-2-enoyl-ACP + H+ + NADPH -> 8-methyl-decanoyl-ACP + NADP+  (cytosol)
   MetaNetX MNXR27644

43. 8-methyl-decanoyl-ACPmalonyl-[acyl-carrier-protein] C-acyltransferase (decarboxylating) (3OAS8M10), EC 2.3.1.41
   8-methyl-decanoyl-ACP + H+ + Malonyl-[acyl-carrier protein] -> 10-methyl-3-oxo-dodecanoyl-ACP + acyl carrier protein + CO2  (cytosol)
   Genes: ERR1204060.contigs.RAST.CDS.1202 and ERR1204060.contigs.RAST.CDS.1197
   MetaNetX MNXR47557

44. 10-methyl-3-oxo-dodecanoyl-ACPNADP+ oxidoreductase (3OAR10M12), EC 1.1.1.100
   10-methyl-3-oxo-dodecanoyl-ACP + H+ + NADPH <-> 10-methyl-3-hydroxy-dodecanoyl-ACP + NADP+  (cytosol)
   Genes: ERR1204060.contigs.RAST.CDS.1977 or ERR1204060.contigs.RAST.CDS.1198 or ERR1204060.contigs.RAST.CDS.1646 or ERR1204060.contigs.RAST.CDS.1492
   MetaNetX MNXR27646

45. 10-methyl-3-hydroxy-dodecanoyl-ACP hydro-lyase (3HAD10M12), EC 4.2.1.59
   10-methyl-3-hydroxy-dodecanoyl-ACP -> 10-methyl-trans-dodec-2-enoyl-ACP + H2O  (cytosol)
   MetaNetX MNXR27647

46. 10-methyl-trans-dodec-2-enoyl-ACPNAD+ oxidoreductase (A-specific) (EAR10M12x), EC 1.3.1.9
   10-methyl-trans-dodec-2-enoyl-ACP + H+ + NADH -> 10-methyl-dodecanoyl-ACP + NAD+  (cytosol)
   MetaNetX MNXR27710

47. 10-methyl-dodecanoyl-ACPmalonyl-[acyl-carrier-protein] C-acyltransferase (decarboxylating) (3OAS10M12), EC 2.3.1.41
   10-methyl-dodecanoyl-ACP + H+ + Malonyl-[acyl-carrier protein] -> 12-methyl-3-oxo-tetra-decanoyl-ACP + acyl carrier protein + CO2  (cytosol)
   Genes: ERR1204060.contigs.RAST.CDS.1197 and ERR1204060.contigs.RAST.CDS.1202
   MetaNetX MNXR47558

48. 12-methyl-3-oxo-tetra-decanoyl-ACPNADP+ oxidoreductase (3OAR12M14), EC 1.1.1.100
   12-methyl-3-oxo-tetra-decanoyl-ACP + H+ + NADPH <-> 12-methyl-3-hydroxy-tetra-decanoyl-ACP + NADP+  (cytosol)
   Genes: ERR1204060.contigs.RAST.CDS.1198 or ERR1204060.contigs.RAST.CDS.1977 or ERR1204060.contigs.RAST.CDS.1492 or ERR1204060.contigs.RAST.CDS.1646
   MetaNetX MNXR27650

49. 12-methyl-3-hydroxy-tetra-decanoyl-ACP hydro-lyase (3HAD12M14), EC 4.2.1.59
   12-methyl-3-hydroxy-tetra-decanoyl-ACP -> 12-methyl-trans-tetra-dec-2-enoyl-ACP + H2O  (cytosol)
   MetaNetX MNXR27651

50. 12mtmrs2eACP[c][e]:nad[c]P+ oxidoreductase (A-specific) (EAR12M14), EC 1.3.1.10
   12-methyl-trans-tetra-dec-2-enoyl-ACP + H+ + NADPH -> 12-methyl-tetra-decanoyl-ACP + NADP+  (cytosol)
   MetaNetX MNXR27652

51. 12-methyl-tetra-decanoyl-ACPmalonyl-[acyl-carrier-protein] C-acyltransferase (decarboxylating) (3OAS12M14), EC 2.3.1.41
   12-methyl-tetra-decanoyl-ACP + H+ + Malonyl-[acyl-carrier protein] -> 14-methyl-3-oxo-hexa-decanoyl-ACP + acyl carrier protein + CO2  (cytosol)
   Genes: ERR1204060.contigs.RAST.CDS.1197 and ERR1204060.contigs.RAST.CDS.1202
   MetaNetX MNXR47559

52. 14-methyl-3-oxo-hexa-decanoyl-ACPNADP+ oxidoreductase (3OAR14M16), EC 1.1.1.100
   14-methyl-3-oxo-hexa-decanoyl-ACP + H+ + NADPH <-> 14-methyl-3-hydroxy-hexa-decanoyl-ACP + NADP+  (cytosol)
   Genes: ERR1204060.contigs.RAST.CDS.1492 or ERR1204060.contigs.RAST.CDS.1646 or ERR1204060.contigs.RAST.CDS.1198 or ERR1204060.contigs.RAST.CDS.1977
   MetaNetX MNXR27654

53. 14-methyl-3-hydroxy-hexa-decanoyl-ACP hydro-lyase (3HAD14M16), EC 4.2.1.59
   14-methyl-3-hydroxy-hexa-decanoyl-ACP -> 14-methyl-trans-hexa-dec-2-enoyl-ACP + H2O  (cytosol)
   MetaNetX MNXR27655

54. 14-methyl-trans-hexa-dec-2-enoyl-ACPNAD+ oxidoreductase (A-specific) (EAR14M16x), EC 1.3.1.9
   14-methyl-trans-hexa-dec-2-enoyl-ACP + H+ + NADH -> 14-methyl-hexa-decanoyl-ACP + NAD+  (cytosol)
   MetaNetX MNXR27712

55. 4-methyl-pentanoyl-ACPmalonyl-[acyl-carrier-protein] C-acyltransferase (decarboxylating) (3OAS4M5), EC 2.3.1.41
   4-methyl-pentanoyl-ACP + H+ + Malonyl-[acyl-carrier protein] -> 6-methyl-3-oxo-heptanoyl-ACP + acyl carrier protein + CO2  (cytosol)
   Genes: ERR1204060.contigs.RAST.CDS.1202 and ERR1204060.contigs.RAST.CDS.1197
   MetaNetX MNXR47569

56. 6-methyl-3-oxo-heptanoyl-ACPNADP+ oxidoreductase (3OAR6M7), EC 1.1.1.100
   6-methyl-3-oxo-heptanoyl-ACP + H+ + NADPH <-> 6-methyl-3-hydroxy-heptanoyl-ACP + NADP+  (cytosol)
   Genes: ERR1204060.contigs.RAST.CDS.1646 or ERR1204060.contigs.RAST.CDS.1492 or ERR1204060.contigs.RAST.CDS.1977 or ERR1204060.contigs.RAST.CDS.1198
   MetaNetX MNXR27688

57. 6-methyl-heptanoyl-ACPmalonyl-[acyl-carrier-protein] C-acyltransferase (decarboxylating) (3OAS6M7), EC 2.3.1.41
   6-methyl-heptanoyl-ACP + H+ + Malonyl-[acyl-carrier protein] -> 8-methyl-3-oxo-nonanoyl-ACP + acyl carrier protein + CO2  (cytosol)
   Genes: ERR1204060.contigs.RAST.CDS.1197 and ERR1204060.contigs.RAST.CDS.1202
   MetaNetX MNXR47570

58. 8-methyl-3-oxo-nonanoyl-ACPNADP+ oxidoreductase (3OAR8M9), EC 1.1.1.100
   8-methyl-3-oxo-nonanoyl-ACP + H+ + NADPH <-> 8-methyl-3-hydroxy-nonanoyl-ACP + NADP+  (cytosol)
   Genes: ERR1204060.contigs.RAST.CDS.1977 or ERR1204060.contigs.RAST.CDS.1198 or ERR1204060.contigs.RAST.CDS.1646 or ERR1204060.contigs.RAST.CDS.1492
   MetaNetX MNXR27692

59. 8-methyl-nonanoyl-ACPmalonyl-[acyl-carrier-protein] C-acyltransferase (decarboxylating) (3OAS8M9), EC 2.3.1.41
   8-methyl-nonanoyl-ACP + H+ + Malonyl-[acyl-carrier protein] -> 10-methyl-3-oxo-undecanoyl-ACP + acyl carrier protein + CO2  (cytosol)
   Genes: ERR1204060.contigs.RAST.CDS.1197 and ERR1204060.contigs.RAST.CDS.1202
   MetaNetX MNXR47571

60. 10-methyl-3-oxo-undecanoyl-ACPNADP+ oxidoreductase (3OAR10M11), EC 1.1.1.100
   10-methyl-3-oxo-undecanoyl-ACP + H+ + NADPH <-> 10-methyl-3-hydroxy-undecanoyl-ACP + NADP+  (cytosol)
   Genes: ERR1204060.contigs.RAST.CDS.1198 or ERR1204060.contigs.RAST.CDS.1977 or ERR1204060.contigs.RAST.CDS.1492 or ERR1204060.contigs.RAST.CDS.1646
   MetaNetX MNXR27696

61. beta-ketoacyl-ACP synthase (KAS14), EC 2.3.1.41
   Acetyl-ACP + H+ + Malonyl-[acyl-carrier protein] -> acyl carrier protein + Acetoacetyl-ACP + CO2  (cytosol)
   Genes: ERR1204060.contigs.RAST.CDS.1202 and ERR1204060.contigs.RAST.CDS.1197
   MetaNetX MNXR83172

62. 3-oxoacyl-[acyl-carrier-protein] reductase (n-C4:0) (3OAR40), EC 1.1.1.100
   Acetoacetyl-ACP + H+ + NADPH <-> (3R)-3-Hydroxyacyl-[acyl-carrier protein] + NADP+  (cytosol)
   Genes: ERR1204060.contigs.RAST.CDS.1198 or ERR1204060.contigs.RAST.CDS.1977 or ERR1204060.contigs.RAST.CDS.1492 or ERR1204060.contigs.RAST.CDS.1646
   MetaNetX MNXR74285

63. 3-hydroxyacyl-[acyl-carrier-protein] dehydratase (n-C4:0) (3HAD40), EC 4.2.1.59
   (3R)-3-Hydroxyacyl-[acyl-carrier protein] -> But-2-enoyl-[acyl-carrier protein] + H2O  (cytosol)
   MetaNetX MNXR71008

64. enoyl-[acyl-carrier-protein] reductase (NADH) (n-C4:0) (EAR40x), EC 1.3.1.9
   But-2-enoyl-[acyl-carrier protein] + H+ + NADH -> Butyryl-ACP (n-C4:0ACP) + NAD+  (cytosol)

65. 3-oxoacyl-[acyl-carrier-protein] synthase (n-C6:0) (3OAS60), EC 2.3.1.41
   Butyryl-ACP (n-C4:0ACP) + H+ + Malonyl-[acyl-carrier protein] -> 3-Oxohexanoyl-[acyl-carrier protein] + acyl carrier protein + CO2  (cytosol)
   Genes: ERR1204060.contigs.RAST.CDS.1197 and ERR1204060.contigs.RAST.CDS.1202
   MetaNetX MNXR81385

66. 3-oxoacyl-[acyl-carrier-protein] reductase (n-C6:0) (3OAR60), EC 1.1.1.100
   3-Oxohexanoyl-[acyl-carrier protein] + H+ + NADPH <-> (R)-3-Hydroxyhexanoyl-[acyl-carrier protein] + NADP+  (cytosol)
   Genes: ERR1204060.contigs.RAST.CDS.1977 or ERR1204060.contigs.RAST.CDS.1198 or ERR1204060.contigs.RAST.CDS.1646 or ERR1204060.contigs.RAST.CDS.1492
   MetaNetX MNXR68190

67. 3-hydroxyacyl-[acyl-carrier-protein] dehydratase (n-C6:0) (3HAD60), EC 4.2.1.59
   (R)-3-Hydroxyhexanoyl-[acyl-carrier protein] -> H2O + trans-Hex-2-enoyl-[acyl-carrier protein]  (cytosol)
   MetaNetX MNXR68177

68. enoyl-[acyl-carrier-protein] reductase (NADH) (n-C6:0) (EAR60x), EC 1.3.1.9
   H+ + NADH + trans-Hex-2-enoyl-[acyl-carrier protein] -> Hexanoyl-ACP (n-C6:0ACP) + NAD+  (cytosol)
   MetaNetX MNXR68780

69. 3-oxoacyl-[acyl-carrier-protein] synthase (n-C8:0) (3OAS80), EC 2.3.1.41
   H+ + Hexanoyl-ACP (n-C6:0ACP) + Malonyl-[acyl-carrier protein] -> 3-Oxooctanoyl-[acyl-carrier protein] + acyl carrier protein + CO2  (cytosol)
   Genes: ERR1204060.contigs.RAST.CDS.1202 and ERR1204060.contigs.RAST.CDS.1197
   MetaNetX MNXR81386

70. 3-oxoacyl-[acyl-carrier-protein] reductase (n-C8:0) (3OAR80), EC 1.1.1.100
   3-Oxooctanoyl-[acyl-carrier protein] + H+ + NADPH <-> (R)-3-Hydroxyoctanoyl-[acyl-carrier protein] + NADP+  (cytosol)
   Genes: ERR1204060.contigs.RAST.CDS.1492 or ERR1204060.contigs.RAST.CDS.1646 or ERR1204060.contigs.RAST.CDS.1198 or ERR1204060.contigs.RAST.CDS.1977
   MetaNetX MNXR68191

71. 3-hydroxyacyl-[acyl-carrier-protein] dehydratase (n-C8:0) (3HAD80), EC 4.2.1.59
   (R)-3-Hydroxyoctanoyl-[acyl-carrier protein] -> H2O + trans-Oct-2-enoyl-[acyl-carrier protein]  (cytosol)
   MetaNetX MNXR68178

72. enoyl-[acyl-carrier-protein] reductase (NADH) (n-C8:0) (EAR80x), EC 1.3.1.9
   H+ + NADH + trans-Oct-2-enoyl-[acyl-carrier protein] -> NAD+ + Octanoyl-ACP (n-C8:0ACP)  (cytosol)
   MetaNetX MNXR68782

73. 3-oxoacyl-[acyl-carrier-protein] synthase (n-C10:0) (3OAS100), EC 2.3.1.41
   H+ + Malonyl-[acyl-carrier protein] + Octanoyl-ACP (n-C8:0ACP) -> 3-Oxodecanoyl-[acyl-carrier protein] + acyl carrier protein + CO2  (cytosol)
   Genes: ERR1204060.contigs.RAST.CDS.1202 and ERR1204060.contigs.RAST.CDS.1197
   MetaNetX MNXR81380

74. 3-oxoacyl-[acyl-carrier-protein] reductase (n-C10:0) (3OAR100), EC 1.1.1.100
   3-Oxodecanoyl-[acyl-carrier protein] + H+ + NADPH <-> (R)-3-Hydroxydecanoyl-[acyl-carrier protein] + NADP+  (cytosol)
   Genes: ERR1204060.contigs.RAST.CDS.1198 or ERR1204060.contigs.RAST.CDS.1977 or ERR1204060.contigs.RAST.CDS.1492 or ERR1204060.contigs.RAST.CDS.1646
   MetaNetX MNXR68183

75. 3-hydroxyacyl-[acyl-carrier-protein] dehydratase (n-C10:0) (3HAD100), EC 4.2.1.59
   (R)-3-Hydroxydecanoyl-[acyl-carrier protein] -> H2O + trans-Dec-2-enoyl-[acyl-carrier protein]  (cytosol)
   MetaNetX MNXR68167

76. enoyl-[acyl-carrier-protein] reductase (NADH) (n-C10:0) (EAR100x), EC 1.3.1.9
   H+ + NADH + trans-Dec-2-enoyl-[acyl-carrier protein] -> Decanoyl-ACP (n-C10:0ACP) + NAD+  (cytosol)
   MetaNetX MNXR68768

77. 3-oxoacyl-[acyl-carrier-protein] synthase (n-C12:0) (3OAS120), EC 2.3.1.41
   Decanoyl-ACP (n-C10:0ACP) + H+ + Malonyl-[acyl-carrier protein] -> 3-Oxododecanoyl-[acyl-carrier protein] + acyl carrier protein + CO2  (cytosol)
   Genes: ERR1204060.contigs.RAST.CDS.1202 and ERR1204060.contigs.RAST.CDS.1197
   MetaNetX MNXR81381

78. 3-oxoacyl-[acyl-carrier-protein] reductase (n-C12:0) (3OAR120), EC 1.1.1.100
   3-Oxododecanoyl-[acyl-carrier protein] + H+ + NADPH <-> (R)-3-Hydroxydodecanoyl-[acyl-carrier protein] + NADP+  (cytosol)
   Genes: ERR1204060.contigs.RAST.CDS.1646 or ERR1204060.contigs.RAST.CDS.1492 or ERR1204060.contigs.RAST.CDS.1977 or ERR1204060.contigs.RAST.CDS.1198
   MetaNetX MNXR68184

79. 3-hydroxyacyl-[acyl-carrier-protein] dehydratase (n-C12:0) (3HAD120), EC 4.2.1.59
   (R)-3-Hydroxydodecanoyl-[acyl-carrier protein] -> H2O + trans-Dodec-2-enoyl-[acyl-carrier protein]  (cytosol)
   MetaNetX MNXR68168

80. enoyl-[acyl-carrier-protein] reductase (NADH) (n-C12:0) (EAR120x), EC 1.3.1.9
   H+ + NADH + trans-Dodec-2-enoyl-[acyl-carrier protein] -> Dodecanoyl-ACP (n-C12:0ACP) + NAD+  (cytosol)
   MetaNetX MNXR68770

81. 3-oxoacyl-[acyl-carrier-protein] synthase (n-C14:0) (3OAS140), EC 2.3.1.41
   Dodecanoyl-ACP (n-C12:0ACP) + H+ + Malonyl-[acyl-carrier protein] -> 3-Oxotetradecanoyl-[acyl-carrier protein] + acyl carrier protein + CO2  (cytosol)
   Genes: ERR1204060.contigs.RAST.CDS.1197 and ERR1204060.contigs.RAST.CDS.1202
   MetaNetX MNXR81382

82. 3-oxoacyl-[acyl-carrier-protein] reductase (n-C14:0) (3OAR140), EC 1.1.1.100
   3-Oxotetradecanoyl-[acyl-carrier protein] + H+ + NADPH <-> (R)-3-Hydroxytetradecanoyl-[acyl-carrier protein] + NADP+  (cytosol)
   Genes: ERR1204060.contigs.RAST.CDS.1646 or ERR1204060.contigs.RAST.CDS.1492 or ERR1204060.contigs.RAST.CDS.1977 or ERR1204060.contigs.RAST.CDS.1198
   MetaNetX MNXR68185

83. 3-hydroxyacyl-[acyl-carrier-protein] dehydratase (n-C14:0) (3HAD140), EC 4.2.1.59
   (R)-3-Hydroxytetradecanoyl-[acyl-carrier protein] -> H2O + trans-Tetradec-2-enoyl-[acyl-carrier protein]  (cytosol)
   MetaNetX MNXR68170

84. enoyl-[acyl-carrier-protein] reductase (NADH) (n-C14:0) (EAR140x), EC 1.3.1.9
   H+ + NADH + trans-Tetradec-2-enoyl-[acyl-carrier protein] -> Myristoyl-ACP (n-C14:0ACP) + NAD+  (cytosol)
   MetaNetX MNXR68773

85. 3-oxoacyl-[acyl-carrier-protein] synthase (n-C16:0) (3OAS160), EC 2.3.1.41
   H+ + Malonyl-[acyl-carrier protein] + Myristoyl-ACP (n-C14:0ACP) -> 3-Oxohexadecanoyl-[acyl-carrier protein] + acyl carrier protein + CO2  (cytosol)
   Genes: ERR1204060.contigs.RAST.CDS.1202 and ERR1204060.contigs.RAST.CDS.1197
   MetaNetX MNXR81383

86. 3-oxoacyl-[acyl-carrier-protein] reductase (n-C16:0) (3OAR160), EC 1.1.1.100
   3-Oxohexadecanoyl-[acyl-carrier protein] + H+ + NADPH <-> R-3-hydroxypalmitoyl-[acyl-carrier protein] + NADP+  (cytosol)
   Genes: ERR1204060.contigs.RAST.CDS.1646 or ERR1204060.contigs.RAST.CDS.1492 or ERR1204060.contigs.RAST.CDS.1977 or ERR1204060.contigs.RAST.CDS.1198
   MetaNetX MNXR68186

87. 3-hydroxyacyl-[acyl-carrier-protein] dehydratase (n-C16:0) (3HAD160), EC 4.2.1.59
   R-3-hydroxypalmitoyl-[acyl-carrier protein] -> H2O + trans-Hexadec-2-enoyl-[acyl-carrier protein]  (cytosol)
   MetaNetX MNXR68172

88. enoyl-[acyl-carrier-protein] reductase (NADH) (n-C16:0) (EAR160x), EC 1.3.1.9
   H+ + NADH + trans-Hexadec-2-enoyl-[acyl-carrier protein] -> NAD+ + Palmitoyl-ACP (n-C16:0ACP)  (cytosol)
   MetaNetX MNXR74372

89. 3-oxoacyl-[acyl-carrier-protein] synthase (n-C18:0) (3OAS180), EC 2.3.1.41
   H+ + Malonyl-[acyl-carrier protein] + Palmitoyl-ACP (n-C16:0ACP) -> 3-Oxooctadecanoyl-[acyl-carrier protein] + acyl carrier protein + CO2  (cytosol)
   Genes: ERR1204060.contigs.RAST.CDS.1197 and ERR1204060.contigs.RAST.CDS.1202
   MetaNetX MNXR79893

90. 3-oxoacyl-[acyl-carrier-protein] reductase (n-C18:0) (3OAR180), EC 1.1.1.100
   3-Oxooctadecanoyl-[acyl-carrier protein] + H+ + NADPH <-> (R)-3-Hydroxyoctadecanoyl-[acyl-carrier protein] + NADP+  (cytosol)
   Genes: ERR1204060.contigs.RAST.CDS.1492 or ERR1204060.contigs.RAST.CDS.1646 or ERR1204060.contigs.RAST.CDS.1198 or ERR1204060.contigs.RAST.CDS.1977
   MetaNetX MNXR27735

91. 3-hydroxyacyl-[acyl-carrier-protein] dehydratase (n-C18:0) (3HAD180), EC 4.2.1.59
   (R)-3-Hydroxyoctadecanoyl-[acyl-carrier protein] -> H2O + trans-octadec-2-enoyl-[acyl-carrier protein]  (cytosol)
   MetaNetX MNXR27736

92. enoyl-[acyl-carrier-protein] reductase (NADH) (n-C18:0) (EAR180x), EC 1.3.1.9
   H+ + NADH + trans-octadec-2-enoyl-[acyl-carrier protein] -> NAD+ + Octadecanoyl-ACP (n-C18:0ACP)  (cytosol)
   MetaNetX MNXR27738

Genes: ERR1204060.contigs.RAST.CDS.1198, ERR1204060.contigs.RAST.CDS.1977, ERR1204060.contigs.RAST.CDS.1492, ERR1204060.contigs.RAST.CDS.1646, ERR1204060.contigs.RAST.CDS.1202, ERR1204060.contigs.RAST.CDS.1197